BiGGr 562_14013: Valine, leucine, and isoleucine metabolism
Organism: Escherichia coli (genome 562.14013)
16 reactions and 16 genes.
The model file names no subsystems; reactions are grouped by the subsystem or pathway that their identifiers have in BiGG, VMH, KEGG or MetaCyc, so a group may be only a fragment of its pathway.

reaction | equation | compartment | EC | gene rule | PMID
3-isopropylmalate dehydrogenase | (2R,3S)-3-isopropylmalate(2-) + NAD(1-) → (2S)-2-isopropyl-3-oxosuccinate(2-) + hydron + NADH(2-) | cytosol | 1.1.1.85 | OPABBGCH_03726 or OPABBGCH_01823 | -
2-Oxo-4-methyl-3-carboxypentanoate decarboxylation | (2S)-2-isopropyl-3-oxosuccinate(2-) + hydron → 4-methyl-2-oxopentanoate + carbon dioxide | cytosol | 1.1.1.85 | none (spontaneous) | -
leucine transaminase (irreversible) | 4-methyl-2-oxopentanoate + L-glutamate(1-) → 2-oxoglutarate(2-) + L-leucine zwitterion | cytosol | 2.6.1.42, 2.6.1.6, 2.6.1.67 | OPABBGCH_04496 or OPABBGCH_04198 | -
isoleucine transaminase | 2-oxoglutarate(2-) + L-isoleucine zwitterion ⇌ (S)-3-methyl-2-oxovalerate + L-glutamate(1-) | cytosol | 2.6.1.42 | OPABBGCH_04496 | -
valine transaminase | 2-oxoglutarate(2-) + L-valine zwitterion ⇌ 3-methyl-2-oxobutanoate + L-glutamate(1-) | cytosol | 2.6.1.42, 2.6.1.6 | OPABBGCH_04496 | -
2-isopropylmalate synthase | 3-methyl-2-oxobutanoate + acetyl-CoA(4-) + water → (2S)-2-isopropylmalate(2-) + coenzyme A(4-) + hydron | cytosol | 2.3.3.13 | OPABBGCH_03725 | -
2-isopropylmalate hydratase | 2-isopropylmaleate(2-) + water ⇌ (2S)-2-isopropylmalate(2-) | cytosol | 4.2.1.33 | OPABBGCH_03728 and OPABBGCH_03727 | -
2-aceto-2-hydroxybutanoate synthase | 2-oxobutanoate + hydron + pyruvate → (S)-2-acetyl-2-hydroxybutanoate + carbon dioxide | cytosol | 2.2.1.6 | (OPABBGCH_04595 and OPABBGCH_04594) or (OPABBGCH_03723 and OPABBGCH_03722) | -
ketol-acid reductoisomerase (2-Acetolactate) | (S)-2-acetyl-2-hydroxybutanoate + hydron + NADPH(4-) ⇌ (2R,3R)-2,3-dihydroxy-3-methylpentanoate + NADP(3-) | cytosol | 1.1.1.86 | OPABBGCH_04492 | -
Dihydroxy-acid dehydratase (2,3-dihydroxy-3-methylpentanoate) | (2R,3R)-2,3-dihydroxy-3-methylpentanoate → (S)-3-methyl-2-oxovalerate + water | cytosol | 4.2.1.9 | OPABBGCH_04495 | -
ketol-acid reductoisomerase (2,3-dihydroxy-3-methylbutanoate) | (R)-2,3-dihydroxy-3-methylbutanoate + NADP(3-) ⇌ (2S)-2-hydroxy-2-methyl-3-oxobutanoate + hydron + NADPH(4-) | cytosol | 1.1.1.383, 1.1.1.86 | OPABBGCH_04492 | -
acetolactate synthase | hydron + 2 pyruvate → (2S)-2-hydroxy-2-methyl-3-oxobutanoate + carbon dioxide | cytosol | 2.2.1.6 | (OPABBGCH_03723 and OPABBGCH_03722) or (OPABBGCH_04595 and OPABBGCH_04594) | -
Valine-pyruvate aminotransferase | 3-methyl-2-oxobutanoate + L-alanine ⇌ pyruvate + L-valine zwitterion | cytosol | 2.6.1.66 | OPABBGCH_04687 | -
dihydroxy-acid dehydratase (2,3-dihydroxy-3-methylbutanoate) | (R)-2,3-dihydroxy-3-methylbutanoate → 3-methyl-2-oxobutanoate + water | cytosol | 4.2.1.9 | OPABBGCH_04495 | -
3-isopropylmalate dehydratase | (2R,3S)-3-isopropylmalate(2-) ⇌ 2-isopropylmaleate(2-) + water | cytosol | 4.2.1.33 | OPABBGCH_03728 and OPABBGCH_03727 | -
L-threonine deaminase | L-threonine zwitterion → 2-oxobutanoate + ammonium | cytosol | 4.3.1.19 | OPABBGCH_04494 or OPABBGCH_00380 | -